Thiamine metabolism in an organism or community that the file does not name
Subsystem of bin92.mdl (vicru93/Community-scale-metabolic-modelling-in-AD), a genome-scale metabolic model of an organism or community that the file does not name. It holds 6 reactions and 9 genes.
The model file names no subsystems; reactions are grouped by the subsystem or pathway that their identifiers have in BiGG, VMH, KEGG or MetaCyc, so a group may be only a fragment of its pathway.

1. ATP:thiamine diphosphotransferase, EC 2.7.6.2
   ATP + Thiamin => AMP + TPP + H+  (cytosol)
   Genes: bin92.fa_assembly.RAST.CDS.708_mRNA and bin92.fa_assembly.RAST.CDS.708

2. Thiamin hydrolase, EC 3.5.99.2
   H2O + Thiamin => H+ + Toxopyrimidine + 4-Methyl-5--2-hydroxyethyl-thiazole  (cytosol)
   Genes: bin92.fa_assembly.RAST.CDS.1045

3. ATP:4-amino-5-hydroxymethyl-2-methylpyrimidine 5-phosphotransferase, EC 2.7.1.49
   ATP + Toxopyrimidine => ADP + H+ + 4-Amino-5-phosphomethyl-2-methylpyrimidine  (cytosol)
   Genes: bin92.fa_assembly.RAST.CDS.182_mRNA and bin92.fa_assembly.RAST.CDS.182

4. ATP:4-amino-2-methyl-5-phosphomethylpyrimidine phosphotransferase, EC 2.7.4.7
   ATP + H+ + 4-Amino-5-phosphomethyl-2-methylpyrimidine => ADP + 4-Amino-2-methyl-5-diphosphomethylpyrimidine  (cytosol)
   Genes: bin92.fa_assembly.RAST.CDS.182_mRNA and bin92.fa_assembly.RAST.CDS.182

5. ATP:4-methyl-5-(2-hydroxyethyl)-thiazole 2-phosphotransferase, EC 2.7.1.50
   ATP + 4-Methyl-5--2-hydroxyethyl-thiazole => ADP + H+ + 4-Methyl-5--2-phosphoethyl-thiazole  (cytosol)
   Genes: bin92.fa_assembly.RAST.CDS.181 and bin92.fa_assembly.RAST.CDS.181_mRNA

6. 1-Deoxy-D-xylulose-5-phosphate pyruvate-lyase (carboxylating), EC 2.2.1.7
   Pyruvate + H+ + Glyceraldehyde3-phosphate => CO2 + 1-deoxy-D-xylulose5-phosphate  (cytosol)
   Genes: bin92.fa_assembly.RAST.CDS.226 and bin92.fa_assembly.RAST.CDS.226_mRNA

Genes: bin92.fa_assembly.RAST.CDS.182_mRNA, bin92.fa_assembly.RAST.CDS.182, bin92.fa_assembly.RAST.CDS.708_mRNA, bin92.fa_assembly.RAST.CDS.708, bin92.fa_assembly.RAST.CDS.1045, bin92.fa_assembly.RAST.CDS.226, bin92.fa_assembly.RAST.CDS.226_mRNA, bin92.fa_assembly.RAST.CDS.181, bin92.fa_assembly.RAST.CDS.181_mRNA